Shewanella_sp_A9_bc55_testmultiplegenomes (TheMEMOLab/SalmonMicrobialGenomeAtlas_SMGA): Vitamin B6 metabolism
Organism: an organism or community that the file does not name
9 reactions and 8 genes.
The model file names no subsystems; reactions are grouped by the subsystem or pathway that their identifiers have in BiGG, VMH, KEGG or MetaCyc, so a group may be only a fragment of its pathway.

1. Pyridoxamine 5 phosphate oxygen oxidoreductase deaminating (R_rxn00208), EC 1.4.3.5
   H2O + O2 + Pyridoxamine 5'-phosphate -> Hydrogen peroxide + Ammonium + Pyridoxal 5'-phosphate  (cytosol)
   Genes: Shewanella_sp._A9_bc55__testmultiplegenomes.RAST.CDS.1013

2. pyridoxal 5 phosphate phosphohydrolase (R_rxn00123), EC 3.1.3.74
   H2O + Pyridoxal 5'-phosphate -> Phosphate + Pyridoxal  (cytosol)
   Genes: Shewanella_sp._A9_bc55__testmultiplegenomes.RAST.CDS.68

3. D erythrose 4 phosphate NAD plus oxidoreductase (R_rxn01331), EC 1.2.1.72
   H2O + NAD+ + D-Erythrose 4-phosphate -> 2 H+ + NADH + 4-Phospho-D-erythronate  (cytosol)
   Genes: Shewanella_sp._A9_bc55__testmultiplegenomes.RAST.CDS.3769

4. 4 phospho D erythronate NAD plus 2 oxidoreductase (R_rxn02939), EC 1.1.1.290
   NAD+ + 4-Phospho-D-erythronate <-> H+ + NADH + 2-Oxo-3-hydroxy-4-phosphobutanoate  (cytosol)
   Genes: Shewanella_sp._A9_bc55__testmultiplegenomes.RAST.CDS.1090

5. O Phospho 4 hydroxy L threonine 2 oxoglutarate aminotransferase (R_rxn03445), EC 2.6.1.52
   2-Oxoglutarate + O-Phospho-4-hydroxy-L-threonine <-> L-Glutamate + 2-Oxo-3-hydroxy-4-phosphobutanoate  (cytosol)
   Genes: Shewanella_sp._A9_bc55__testmultiplegenomes.RAST.CDS.722

6. O Phospho 4 hydroxy L threonine phospho lyase adding water (R_rxn03446), EC 4.2.3.1
   H2O + O-Phospho-4-hydroxy-L-threonine -> Phosphate + 4-Hydroxy-L-threonine  (cytosol)
   Genes: Shewanella_sp._A9_bc55__testmultiplegenomes.RAST.CDS.4202

7. NAD dependent threonine 4 phosphate dehydrogenase (R_rxn03951), EC 1.1.1.262
   NAD+ + O-Phospho-4-hydroxy-L-threonine <-> H+ + NADH + amopbut_L  (cytosol)
   Genes: Shewanella_sp._A9_bc55__testmultiplegenomes.RAST.CDS.3894

8. pyridoxine 5 phosphate synthase (R_rxn04070), EC 2.6.99.2
   1-deoxy-D-xylulose 5-phosphate + 3a2opp -> 2 H2O + H+ + Phosphate + Pyridoxine 5'-phosphate  (cytosol)
   Genes: Shewanella_sp._A9_bc55__testmultiplegenomes.RAST.CDS.4174

9. Pyridoxine 5 phosphate oxygen oxidoreductase (R_rxn00209), EC 1.4.3.5
   O2 + Pyridoxine 5'-phosphate -> Hydrogen peroxide + Pyridoxal 5'-phosphate  (cytosol)
   Genes: Shewanella_sp._A9_bc55__testmultiplegenomes.RAST.CDS.1013

Genes: Shewanella_sp._A9_bc55__testmultiplegenomes.RAST.CDS.68, Shewanella_sp._A9_bc55__testmultiplegenomes.RAST.CDS.1013, Shewanella_sp._A9_bc55__testmultiplegenomes.RAST.CDS.3769, Shewanella_sp._A9_bc55__testmultiplegenomes.RAST.CDS.1090, Shewanella_sp._A9_bc55__testmultiplegenomes.RAST.CDS.722, Shewanella_sp._A9_bc55__testmultiplegenomes.RAST.CDS.4202, Shewanella_sp._A9_bc55__testmultiplegenomes.RAST.CDS.3894, Shewanella_sp._A9_bc55__testmultiplegenomes.RAST.CDS.4174